Gut microbiome atlas model msp_1046: Drug metabolism - other enzymes
Organism: Clostridium tertium (metagenomic species pangenome msp_1046)
9 reactions.
The model file names no subsystems; reactions are grouped by the subsystem or pathway that their identifiers have in BiGG, VMH, KEGG or MetaCyc, so a group may be only a fragment of its pathway.

reaction | equation | compartment | EC | gene rule | PMID
rxn11755: 5,6-dihydro-5-fluorouracil amidohydrolase | H2O + 5-Fluorodihydrouracil -> H+ + 2-Fluoro-3-ureidopropionic acid | cytosol | 3.5.2.2 | - | -
rxn11759: 5-fluorouridine monophosphate:diphosphate | PRPP + 5-FU -> PPi + 5-Fluorouridine monophosphate | cytosol | 2.4.2.10 | - | -
rxn11760: ATP:5-fluorouridine 5'-phosphotransferase | ATP + 5-Fluorouridine <-> ADP + 5-Fluorouridine monophosphate | cytosol | 2.7.1.48 | - | -
rxn11765: 6-thioinosine 5'-monophosphate:diphosphate | PRPP + Mercaptopurine <-> PPi + 6-Thioinosine 5'-monophosphate | cytosol | 2.4.2.8 | - | -
rxn11768: 6-thioinosine 5'-monophosphate:NAD+ oxidoreductase | H2O + NAD + 6-Thioinosine 5'-monophosphate <-> NADH + H+ + 6-Thioxanthine 5'-monophosphate | cytosol | 1.1.1.205 | - | -
rxn11766: 6-methylthiopurine 5'-monophosphate ribonucleotide:diphosphate | PRPP + 6-Methylmercaptopurine -> PPi + 6-Methylthioinosine-5'-monophosphate | cytosol | 2.4.2.8 | - | -
rxn11773: 6-thioguanosine monophosphate:diphosphate | PRPP + Thioguanine <-> PPi + 6-Thioguanosine monophosphate | cytosol | 2.4.2.8 | - | -
rxn11772: 6-thioxanthine 5'-monophosphate:L-glutamine amido-ligase | PPi + AMP + L-Glutamate + H+ + 6-Thioguanosine monophosphate -> H2O + ATP + L-Glutamine + 6-Thioxanthine 5'-monophosphate | cytosol | 6.3.5.2 | - | -
rxn11788: SN38 glucuronide glucuronosohydrolase | H2O + SN-38G -> Glucuronate + SN-38 | cytosol | 3.2.1.31 | - | -